Glyoxylate Metabolism in an organism or community that the file does not name
Subsystem of Test_Vnatri (27410/group-assignment-2021-Group-69420-lycopene-production-in-S.cerevisiae), a genome-scale metabolic model of an organism or community that the file does not name. It holds 3 reactions and 3 genes.
The model file names no subsystems; reactions are grouped by the subsystem or pathway that their identifiers have in BiGG, VMH, KEGG or MetaCyc, so a group may be only a fragment of its pathway.

- ATP + (R)-Glycerate => 3-Phospho-D-glycerate + ADP + H+ in the cytosol. Glycerate kinase (EC 2.7.1.31), encoded by WP_020333929.1 or WP_020335104.1.
- Glyoxylate + H+ + NADH => Glycolate + NAD+ in the cytosol. Glycolate dehydrogenase (NAD) (EC 1.1.1.79), encoded by WP_020334702.1.
- Glyoxylate + H+ + NADPH => Glycolate + NADP+ in the cytosol. Glycolate dehydrogenase (NADP) (EC 1.1.1.79), encoded by WP_020334702.1.